A KEGG organism pathway
Organism: Methanosarcina thermophila CHTI-55 (Prokaryotes > Archaea > Methanobacteriota > Methanosarcina)
Projected from a reference pathway through KEGG orthologs, so not all of it need apply to this organism.

[Reaction sequence 1 (genes listed for only part of it)]
1) L-Aspartate => 4-Phospho-L-aspartate. ATP + L-Aspartate <=> ADP + 4-Phospho-L-aspartate (R00480, EC 2.7.2.4). Catalysed by aspartate kinase: MSTHC_1371.
2) 4-Phospho-L-aspartate => L-Aspartate 4-semialdehyde. L-Aspartate 4-semialdehyde + Orthophosphate + NADP+ <=> 4-Phospho-L-aspartate + NADPH + H+ (R02291, EC 1.2.1.11). Catalysed by aspartate-semialdehyde dehydrogenase: MSTHC_1133.
3) L-Aspartate 4-semialdehyde <=> L-Homoserine. L-Homoserine + NAD+ <=> L-Aspartate 4-semialdehyde + NADH + H+ (R01773, EC 1.1.1.3). Catalysed by homoserine dehydrogenase: MSTHC_2355. Alternatively: L-Homoserine + NADP+ <=> L-Aspartate 4-semialdehyde + NADPH + H+ (R01775, EC 1.1.1.3). Catalysed by homoserine dehydrogenase: MSTHC_2355.
4) L-Homoserine => O-Phospho-L-homoserine. Reaction R01771. No gene is listed for this step.
5) O-Phospho-L-homoserine => L-Threonine. O-Phospho-L-homoserine + H2O <=> L-Threonine + Orthophosphate (R01466, EC 4.2.3.1). Catalysed by threonine synthase: MSTHC_0728.

[Reaction sequence 2 (genes listed for only part of it)]
1) 3-Phospho-D-glycerate <=> 3-Phosphonooxypyruvate. 3-Phospho-D-glycerate + NAD+ <=> 3-Phosphonooxypyruvate + NADH + H+ (R01513, EC 1.1.1.95). Catalysed by D-3-phosphoglycerate dehydrogenase / 2-oxoglutarate reductase: MSTHC_1177.
2) 3-Phosphonooxypyruvate <=> O-Phospho-L-serine. Reaction R04173. No gene is listed for this step.
3) O-Phospho-L-serine => L-Serine. O-Phospho-L-serine + H2O <=> L-Serine + Orthophosphate (R00582, EC 3.1.3.3). Catalysed by phosphoserine phosphatase: MSTHC_1564.

[Further reactions]
Glycine <=> L-Serine. 5,10-Methylenetetrahydrofolate + Glycine + H2O <=> Tetrahydrofolate + L-Serine (R00945, EC 2.1.2.1). Catalysed by glycine hydroxymethyltransferase: MSTHC_2221.
Betaine aldehyde => Betaine. Betaine aldehyde + NAD+ + H2O <=> Betaine + NADH + 2 H+ (R02565, EC 1.2.1.8). Catalysed by betaine-aldehyde dehydrogenase: MSTHC_1827.
Betaine aldehyde => Betaine. Betaine aldehyde + NADP+ + H2O <=> Betaine + NADPH + 2 H+ (R02566, EC 1.2.1.8). Catalysed by betaine-aldehyde dehydrogenase: MSTHC_1827.
L-Serine => L-Tryptophan. L-Serine + Indoleglycerol phosphate <=> L-Tryptophan + D-Glyceraldehyde 3-phosphate + H2O (R02722, EC 4.2.1.20). Catalysed by tryptophan synthase alpha chain: MSTHC_0210; tryptophan synthase beta chain: MSTHC_0209; tryptophan synthase beta chain: MSTHC_2206.
2-Phospho-D-glycerate <=> 3-Phospho-D-glycerate (R01518, EC 5.4.2.11, 5.4.2.12). Catalysed by 2,3-bisphosphoglycerate-dependent phosphoglycerate mutase: MSTHC_0054; 2,3-bisphosphoglycerate-independent phosphoglycerate mutase: MSTHC_1775; 2,3-bisphosphoglycerate-independent phosphoglycerate mutase: MSTHC_1370.

The pathway described above: Glycine, serine and threonine metabolism - Methanosarcina thermophila CHTI-55
KEGG pathway mthe00260
Class: Metabolism > Amino acid metabolism
